A KEGG organism pathway
Organism: Acetobacter pasteurianus IFO 3283-01-42C (Prokaryotes > Bacteria > Alphaproteobacteria > Acetobacter)
Projected from a reference pathway through KEGG orthologs, so not all of it need apply to this organism.

## Reactions
  Primary alcohol <=> Aldehyde. Primary alcohol + NAD+ <=> Aldehyde + NADH + H+ (R00623, EC 1.1.1.1). Catalysed by S-(hydroxymethyl)glutathione dehydrogenase / alcohol dehydrogenase: APA42C_12700; alcohol dehydrogenase, propanol-preferring: APA42C_00250, APA42C_08590.
  Aldehyde <=> Fatty acid. Aldehyde + NAD+ + H2O <=> Fatty acid + NADH + H+ (R00631, EC 1.2.1.3). Catalysed by aldehyde dehydrogenase (NAD+): APA42C_20430.

The pathway described above: Fatty acid degradation - Acetobacter pasteurianus IFO 3283-01-42C
KEGG pathway apw00071
Class: Metabolism > Lipid metabolism
